A KEGG organism pathway
Organism: Streptococcus intermedius C270 (Prokaryotes > Bacteria > Bacilli > Streptococcus)
Derived from the reference map by orthology, which does not show that the pathway is active here.

## Reactions
Nicotinate D-ribonucleotide <=> Deamino-NAD+. ATP + Nicotinate D-ribonucleotide <=> Diphosphate + Deamino-NAD+ (R03005, EC 2.7.7.18). Catalysed by nicotinate-nucleotide adenylyltransferase: nadD (SII_1449).
Deamino-NAD+ => NAD+. ATP + Deamino-NAD+ + Ammonia <=> AMP + Diphosphate + NAD+ (R00189, EC 6.3.1.5). Catalysed by NAD+ synthase: nadE (SII_1335).
Nicotinate D-ribonucleotide <=> Nicotinate. Nicotinate D-ribonucleotide + Diphosphate + ADP + Orthophosphate <=> Nicotinate + 5-Phospho-alpha-D-ribose 1-diphosphate + ATP + H2O + H+ (R01724, EC 6.3.4.21). Catalysed by nicotinate phosphoribosyltransferase: SII_1336.
Nicotinate D-ribonucleoside <=> Nicotinate. Nicotinate D-ribonucleoside + Orthophosphate <=> Nicotinate + alpha-D-Ribose 1-phosphate + H+ (R02295, EC 2.4.2.1). Catalysed by purine-nucleoside phosphorylase: punA (SII_1039); purine-nucleoside phosphorylase: deoD (SII_1038).
Nicotinamide D-ribonucleotide <=> NAD+. ATP + Nicotinamide D-ribonucleotide <=> Diphosphate + NAD+ (R00137, EC 2.7.7.18). Catalysed by nicotinate-nucleotide adenylyltransferase: nadD.
NAD+ => NADP+. ATP + NAD+ <=> ADP + NADP+ (R00104, EC 2.7.1.23). Catalysed by NAD+ kinase: ppnK (SII_0549).
NAD+ => Nicotinamide. NAD+ + Histone N6-acetyl-L-lysine + H2O <=> Nicotinamide + Histone-L-lysine + O-Acetyl-ADP-ribose + H+ (R10633, EC 2.3.1.286). Catalysed by NAD-dependent protein deacetylase/lipoamidase: SII_0847.
NAD+ => Nicotinamide. NAD+ + Protein N6-acetyl-L-lysine + H2O <=> Nicotinamide + Protein lysine + O-Acetyl-ADP-ribose + H+ (R10634, EC 2.3.1.286). Catalysed by NAD-dependent protein deacetylase/lipoamidase: SII_0847.
Nicotinamide-beta-riboside <=> Nicotinamide. Nicotinamide-beta-riboside + Orthophosphate <=> Nicotinamide + alpha-D-Ribose 1-phosphate (R02294, EC 2.4.2.1). Catalysed by purine-nucleoside phosphorylase: punA; purine-nucleoside phosphorylase: deoD.

Name of this pathway: Nicotinate and nicotinamide metabolism - Streptococcus intermedius C270
KEGG pathway siu00760
Class: Metabolism > Metabolism of cofactors and vitamins
